# De Novo Triacylglycerol Biosynthesis TG(16:1(9Z)/20:4(8Z,11Z,14Z,17Z)/20:4(8Z,11Z,14Z,17Z)) (SMP0074481, PW075497)

Organism: Bos taurus
Category: Metabolic

## Summary
A triglyceride (TG, triacylglycerol, TAG, or triacylglyceride) is an ester derived from glycerol and three fatty acids. Triglycerides are the main constituents of body fat in humans and other animals, as well as vegetable fat. They are also present in the blood to enable the bidirectional transference of adipose fat and blood glucose from the liver, and are a major component of human skin oils (Wikipedia). De novo biosynthesis of triglycerides is also known as the phosphatidic acid pathway, and it is mainly associated with the liver and adipose tissue. All membrane-localized enzymes are coloured dark green in the image. First, dihydroxyacetone phosphate (or glycerone phosphate) from glycolysis is used by the cytosolic enzyme glycerol-3-phosphate dehydrogenase [NAD(+)] to synthesize sn-glycerol 3-phosphate. Second, the mitochondrial outer membrane enzyme glycerol-3-phosphate acyltransferase esterifies an acyl-group to the sn-1 position of sn-glycerol 3-phosphate to form 1-acyl-sn-glycerol 3-phosphate (lysophosphatidic acid or LPA). The next three steps are localized to the endoplasmic reticulum membrane. The enzyme 1-acyl-sn-glycerol-3-phosphate acyltransferase converts LPA into phosphatidic acid (1,2-diacyl-sn-glycerol 3-phosphate) by esterifying an acyl-group to the sn-2 position of the glycerol backbone. Next, magnesium-dependent phosphatidate phosphatase catalyzes the conversion of phosphatidic acid into diacylglycerol. Last, the enzyme diacylglycerol O-acyltransferase synthesizes triacylglycerol from diacylglycerol and a fatty acyl-CoA.

## Proteins
Glycerol-3-phosphate dehydrogenase [NAD(+)], cytoplasmic (GPD1, Q5EA88); Dihydroxyacetone phosphate acyltransferase (GNPAT, A4IF87); Lipin 1 (LPIN1, E1BPE8); Diacylglycerol O-acyltransferase 1 (DGAT1, Q8MK44); 1-acyl-sn-glycerol-3-phosphate acyltransferase alpha (AGPAT1, Q95JH2)

## Metabolites
Coenzyme A; DG(16:1(9Z)/20:4(8Z,11Z,14Z,17Z)/0:0); Dihydroxyacetone phosphate; Eicosatetraenoyl-CoA; Glycerol 3-phosphate; Hydrogen Ion; LPA(16:1(9Z)/0:0); NAD; NADH; PA(16:1(9Z)/20:4(8Z,11Z,14Z,17Z)); Palmitoleyl-CoA; Phosphate; TG(16:1(9Z)/20:4(8Z,11Z,14Z,17Z)/20:4(8Z,11Z,14Z,17Z)); Water

## Reactions and transport
1. NADH + Dihydroxyacetone phosphate + Hydrogen Ion => NAD + Glycerol 3-phosphate; catalysed by Glycerol-3-phosphate dehydrogenase [NAD(+)], cytoplasmic (GPD1)
2. Palmitoleyl-CoA + Glycerol 3-phosphate => Coenzyme A + LPA(16:1(9Z)/0:0); catalysed by Dihydroxyacetone phosphate acyltransferase (GNPAT)
3. Transport: LPA(16:1(9Z)/0:0) [Mitochondrial Outer Membrane] => LPA(16:1(9Z)/0:0) [Endoplasmic Reticulum Membrane]
4. LPA(16:1(9Z)/0:0) + Eicosatetraenoyl-CoA => Coenzyme A + PA(16:1(9Z)/20:4(8Z,11Z,14Z,17Z)); catalysed by 1-acyl-sn-glycerol-3-phosphate acyltransferase alpha (AGPAT1)
5. Water + PA(16:1(9Z)/20:4(8Z,11Z,14Z,17Z)) => DG(16:1(9Z)/20:4(8Z,11Z,14Z,17Z)/0:0) + Phosphate; catalysed by Lipin 1 (LPIN1)
6. DG(16:1(9Z)/20:4(8Z,11Z,14Z,17Z)/0:0) + Eicosatetraenoyl-CoA => Coenzyme A + TG(16:1(9Z)/20:4(8Z,11Z,14Z,17Z)/20:4(8Z,11Z,14Z,17Z)); catalysed by Diacylglycerol O-acyltransferase 1 (DGAT1)

## Linked pathways
Glycolysis via Dihydroxyacetone phosphate